Cell wall biosynthesis in Citrobacter freundii ATCC 8090 = MTCC 1658
Subsystem of AGORA 1.03 Citrobacter freundii ATCC 8090 = MTCC 1658, a genome-scale metabolic model of Citrobacter freundii ATCC 8090 = MTCC 1658. It holds 36 reactions and 25 genes.

- CMP + 2 H+ + Plasmenylethanolamine ⇌ 1-Alkenyl-2-acylglycerol + CDP-ethanolamine(1-) in the cytosol. R07384, encoded by g.23271.CDS.1966.
- Ethanolamine → acetaldehyde + Ammonium in the cytosol. Ethanolamine ammonia-lyase (EC 4.3.1.7), encoded by ((g.23271.CDS.2748)) or ((g.23271.CDS.2608)) or ((g.23271.CDS.4326 or g.23271.CDS.3969)).
- Ethanolamine + phosphate → (2-Aminoethyl)phosphonate + Hydrogen peroxide in the cytosol. Ethanolamine phosphorylase, encoded by g.23271.CDS.1984.
- Acetyl-CoA + D-Glucosamine 1-phosphate → N-Acetyl-D-glucosamine 1-phosphate + CoA + H+ in the cytosol. glucosamine-1-phosphate N-acetyltransferase (EC 2.3.1.157, 2.3.1.4), encoded by 1006003.3.peg.3556.
- ATP + Ammonium + Undecaprenyl-diphospho-N-acetylmuramoyl-(N-acetylglucosamine)-L-alanyl-D-glutamyl-L-lysyl-D-alanyl-D-alanine → ADP + H+ + phosphate + Undecaprenyl-diphospho-N-acetylmuramoyl-(N-acetylglucosamine)-L-alanyl-D-glutaminyl-L-lysyl-D-alanyl-D-alanine in the cytosol. glutamine synthetase (uaaAgld) (EC 6.3.1.2), encoded by g.23271.CDS.3054.
- Glycerol 3-phosphate + fa6coa,Iso-C16:0 CoA Isohexadecanoyl-CoA ⇌ 1-hexadecanoyl-sn-glycerol 3-phosphate + CoA in the cytosol. Hexadecanoyl(palmitoyl)-glycerol-3-phosphate O-acyltransferase, encoded by ((g.23271.CDS.4263)) or ((g.23271.CDS.1908) and (g.23271.CDS.261)).
- D-Glucosamine 1-phosphate ⇌ D-Glucosamine 6-phosphate in the cytosol. phosphoglucosamine mutase (EC 5.4.2.10), encoded by 1006003.3.peg.3108.
- Glycerol 3-phosphate + Stearoyl-CoA (n-C18:0CoA) → 1-octadecanoyl-sn-glycerol 3-phosphate + CoA in the cytosol. Stearoyl-glycerol-3-phosphate O-acyltransferase, encoded by ((g.23271.CDS.4263)) or ((g.23271.CDS.1908) and (g.23271.CDS.261)).
- Glycerol 3-phosphate + Tetradecanoyl-CoA (n-C14:0CoA) ⇌ 1-tetradecanoyl-sn-glycerol 3-phosphate + CoA in the cytosol. Tetradecanoyl-CoA(myristoyl)-glycerol-3-phosphate O-acyltransferase, encoded by ((g.23271.CDS.4263)) or ((g.23271.CDS.1908) and (g.23271.CDS.261)).
- Acetyl-CoA + dTDP-4-amino-4,6-dideoxy-D-galactose → CoA + dTDP-4-acetamido-4,6-dideoxy-D-galactose + H+ in the cytosol. dTDP-4-amino-4,6-dideoxy-D-glucose acetyltransferase (EC 2.3.1.210), encoded by g.23271.CDS.4081.
- dTDP-4-dehydro-6-deoxy-alpha-D-glucose(2-) → dTDP-4-dehydro-6-deoxy-L-mannose(2-) in the cytosol. DTDP-4-Dehydrorhamnose 3, 5-Epimerase (EC 5.1.3.13), encoded by unknown gene.
- Myristoyllipoteichoic acid (n=24), linked, unsubstituted + 24 UDP-N-acetyl-alpha-D-glucosamine(2-) ⇌ 24 H+ + Myristoyllipoteichoic acid (n=24), linked, N-acetyl-D-glucosamine + 24 UDP in the cytosol. myristoyl-lipoteichoic acid synthesis (n=24), linked, N-acetylglucosamine substituted, encoded by g.23271.CDS.4712.
- Palmitoyllipoteichoic acid (n=24), linked, unsubstituted + 24 UDP-N-acetyl-alpha-D-glucosamine(2-) ⇌ 24 H+ + Palmitoyllipoteichoic acid (n=24), linked, N-acetyl-D-glucosamine + 24 UDP in the cytosol. palmitoyl-lipoteichoic acid synthesis (n=24), linked, N-acetylglucosamine substituted, encoded by g.23271.CDS.4712.
- Stearoyllipoteichoic acid (n=24), linked, unsubstituted + 24 UDP-N-acetyl-alpha-D-glucosamine(2-) ⇌ 24 H+ + Stearoyllipoteichoic acid (n=24), linked, N-acetyl-D-glucosamine + 24 UDP in the cytosol. stearoyl-lipoteichoic acid synthesis (n=24), linked, N-acetylglucosamine substituted, encoded by g.23271.CDS.4712.
- Anteisopentadecanoyllipoteichoic acid (n=24), linked, unsubstituted + 24 UDP-N-acetyl-alpha-D-glucosamine(2-) ⇌ Anteisopentadecanoyllipoteichoic acid (n=24), linked, N-acetyl-D-glucosamine + 24 H+ + 24 UDP in the cytosol. anteisopentadecanoyl-lipoteichoic acid synthesis (n=24), linked, N-acetylglucosamine substituted, encoded by g.23271.CDS.4712.
- Anteisoheptadecanoyllipoteichoic acid (n=24), linked, unsubstituted + 24 UDP-N-acetyl-alpha-D-glucosamine(2-) ⇌ Anteisoheptadecanoyllipoteichoic acid (n=24), linked, N-acetyl-D-glucosamine + 24 H+ + 24 UDP in the cytosol. anteisoheptadecanoyl-lipoteichoic acid synthesis (n=24), linked, N-acetylglucosamine substituted, encoded by g.23271.CDS.4712.
- Isotetradecanoyllipoteichoic acid (n=24), linked, unsubstituted + 24 UDP-N-acetyl-alpha-D-glucosamine(2-) ⇌ 24 H+ + Isotetradecanoyllipoteichoic acid (n=24), linked, N-acetyl-D-glucosamine + 24 UDP in the cytosol. isotetradecanoyl-lipoteichoic acid synthesis (n=24), linked, N-acetylglucosamine substituted, encoded by g.23271.CDS.4712.
- Isopentadecanoyllipoteichoic acid (n=24), linked, unsubstituted + 24 UDP-N-acetyl-alpha-D-glucosamine(2-) ⇌ 24 H+ + Isopentadecanoyllipoteichoic acid (n=24), linked, N-acetyl-D-glucosamine + 24 UDP in the cytosol. isopentadecanoyl-lipoteichoic acid synthesis (n=24), linked, N-acetylglucosamine substituted, encoded by g.23271.CDS.4712.
- Isohexadecanoyllipoteichoic acid (n=24), linked, unsubstituted + 24 UDP-N-acetyl-alpha-D-glucosamine(2-) ⇌ 24 H+ + Isohexadecanoyllipoteichoic acid (n=24), linked, N-acetyl-D-glucosamine + 24 UDP in the cytosol. isohexadecanoyl-lipoteichoic acid synthesis (n=24), linked, N-acetylglucosamine substituted, encoded by g.23271.CDS.4712.
- Isoheptadecanoyllipoteichoic acid (n=24), linked, unsubstituted + 24 UDP-N-acetyl-alpha-D-glucosamine(2-) ⇌ 24 H+ + Isoheptadecanoyllipoteichoic acid (n=24), linked, N-acetyl-D-glucosamine + 24 UDP in the cytosol. isoheptadecanoyl-lipoteichoic acid synthesis (n=24), linked, N-acetylglucosamine substituted, encoded by g.23271.CDS.4712.
- H+ + NADPH + UDP-N-acetyl-3-O-(1-carboxyvinyl)-D-glucosamine → NADP+ + UDP-N-acetylmuramate in the cytosol. UDP-N-acetylenolpyruvoylglucosamine reductase (EC 1.3.1.98), encoded by g.23271.CDS.4612.
- L-alanine + ATP + UDP-N-acetylmuramate → ADP + H+ + phosphate + UDP-N-acetylmuramoyl-L-alanine in the cytosol. UDP-N-acetylmuramoyl-L-alanine synthetase (EC 6.3.2.8), encoded by g.23271.CDS.1567.
- ATP + D-Glutamate + UDP-N-acetylmuramoyl-L-alanine → ADP + H+ + phosphate + UDP-N-acetylmuramoyl-L-alanyl-D-glutamate in the cytosol. UDP-N-acetylmuramoyl-L-alanyl-D-glutamate synthetase (EC 6.3.2.9), encoded by g.23271.CDS.1392.
- meso-2,6-Diaminoheptanedioate + ATP + UDP-N-acetylmuramoyl-L-alanyl-D-glutamate → ADP + H+ + phosphate + UDP-N-acetylmuramoyl-L-alanyl-D-gamma-glutamyl-meso-2,6-diaminopimelate in the cytosol. UDP-N-acetylmuramoyl-L-alanyl-D-glutamyl-meso-2,6-diaminopimelate synthetase (EC 6.3.2.13), encoded by g.23271.CDS.1002.
- D-Alanyl-D-alanine + ATP + UDP-N-acetylmuramoyl-L-alanyl-D-gamma-glutamyl-meso-2,6-diaminopimelate → ADP + H+ + phosphate + UDP-N-acetylmuramoyl-L-alanyl-D-glutamyl-meso-2,6-diaminopimeloyl-D-alanyl-D-alanine in the cytosol. UDP-N-acetylmuramoyl-L-alanyl-D-glutamyl-meso-2,6-diaminopimeloyl-D-alanyl-D-alanine synthetase (EC 6.3.2.10), encoded by g.23271.CDS.1983.
- Undecaprenyl phosphate + UDP-N-acetylmuramoyl-L-alanyl-D-glutamyl-meso-2,6-diaminopimeloyl-D-alanyl-D-alanine → Undecaprenyl-diphospho-N-acetylmuramoyl-L-alanyl-D-glutamyl-meso-2,6-diaminopimeloyl-D-alanyl-D-alanine + UMP in the cytosol. phospho-N-acetylmuramoyl-pentapeptide-transferase (meso-2,6-diaminopimelate) (EC 2.7.8.13), encoded by g.23271.CDS.1966.
- UDP-N-acetyl-alpha-D-glucosamine(2-) + Undecaprenyl-diphospho-N-acetylmuramoyl-L-alanyl-D-glutamyl-meso-2,6-diaminopimeloyl-D-alanyl-D-alanine → H+ + Undecaprenyl-diphospho-N-acetylmuramoyl-(N-acetylglucosamine)-L-ala-D-glu-meso-2,6-diaminopimeloyl-D-ala-D-ala + UDP in the cytosol. UDP-N-acetylglucosamine-N-acetylmuramyl-(pentapeptide)pyrophosphoryl-undecaprenol N-acetylglucosamine transferase (EC 2.4.1.227), encoded by g.23271.CDS.1399.
- ATP + Ammonium + Undecaprenyl-diphospho-N-acetylmuramoyl-(N-acetylglucosamine)-L-ala-D-glu-meso-2,6-diaminopimeloyl-D-ala-D-ala → ADP + H+ + phosphate + Undecaprenyl-diphospho-N-acetylmuramoyl-(N-acetylglucosamine)-L-alanyl-D-glutaminyl-meso-2,6-diaminopimeloyl-D-alanyl-D-alanine in the cytosol. glutamine synthetase (uaagmda) (EC 6.3.1.2), encoded by g.23271.CDS.3054.
- Peptidoglycan polymer (n-1 subunits) + H+ + Undecaprenyl-diphospho-N-acetylmuramoyl-(N-acetylglucosamine)-L-ala-D-glu-meso-2,6-diaminopimeloyl-D-ala-D-ala → Peptidoglycan polymer (n subunits) + CO2 + Undecaprenyl diphosphate in the cytosol. Peptidoglycan subunit synthesis, encoded by g.23271.CDS.1337 or g.23271.CDS.1692.
- H2O + Undecaprenyl diphosphate → H+ + phosphate + Undecaprenyl phosphate in the cytosol. undecaprenyl-diphosphatase, encoded by g.23271.CDS.1674.
- UDP-N-acetyl-alpha-D-glucosamine(2-) + Undecaprenyl phosphate → UMP + Undecaprenyl diphospho N-acetyl-glucosamine in the cytosol. UDP-N-acetylglucosamine:undecaprenylphosphate N-acetylglucosamine -1-phosphate transferase, encoded by g.23271.CDS.4712.
- UDP-N-acetylmuramoyl-L-alanyl-gamma-D-glutamyl-L-lysyl-D-alanyl-D-alanine + Undecaprenyl phosphate → Undecaprenyl-diphospho-N-acetylmuramoyl-L-alanyl-gamma-D-glutamyl-L-lysyl-D-alanyl-D-alanine + UMP in the cytosol. phospho-N-acetylmuramoyl-pentapeptide-transferase (gamma-glutamate) (EC 2.7.8.13), encoded by g.23271.CDS.1966.
- Undecaprenyl-diphospho-N-acetylmuramoyl-L-alanyl-gamma-D-glutamyl-L-lysyl-D-alanyl-D-alanine + UDP-N-acetyl-alpha-D-glucosamine(2-) → H+ + Undecaprenyl-diphospho-N-acetylmuramoyl-(N-acetylglucosamine)-L-alanyl-gamma-D-glutamyl-L-lysyl-D-alanyl-D-alanine + UDP in the cytosol. UDP-N-acetylglucosamine-N-acetylmuramyl-(pentapeptide)pyrophosphoryl-undecaprenol N-acetylglucosamine transferase (EC 2.4.1.227), encoded by g.23271.CDS.1399.
- ATP + Ammonium + Undecaprenyl-diphospho-N-acetylmuramoyl-(N-acetylglucosamine)-L-alanyl-gamma-D-glutamyl-L-lysyl-D-alanyl-D-alanine → ADP + H+ + phosphate + Undecaprenyl-diphospho-N-acetylmuramoyl-(N-acetylglucosamine)-L-alanyl-D-isoglutaminyl-L-lysyl-D-alanyl-D-alanine in the cytosol. glutamine synthetase (uaaGgla) (EC 6.3.1.2, 6.3.5.-), encoded by g.23271.CDS.3054.
- Farnesyl diphosphate + 8 Isopentenyl diphosphate → 8 Diphosphate + Undecaprenyl diphosphate in the cytosol. Undecaprenyl diphosphate synthase (EC 2.5.1, 2.5.1.31, 2.5.1.), encoded by g.23271.CDS.1926.
- 2-Octaprenyl-6-methoxy-1,4-benzoquinone + S-Adenosyl-L-methionine → 2-Octaprenyl-3-methyl-6-methoxy-1,4-benzoquinone + S-Adenosyl-L-homocysteine + H+ in the cytosol. URFGTT (EC 2.1.1.163, 2.1.1.201), encoded by g.23271.CDS.4626.